Lactobacillus amylovorus GRL 1112 (Tjmoutinho/Lactobacillus): D-Glutamine and D-glutamate metabolism
Organism: Lactobacillus amylovorus GRL 1112
3 reactions and 3 genes.
The model file names no subsystems; reactions are grouped by the subsystem or pathway that their identifiers have in BiGG, VMH, KEGG or MetaCyc, so a group may be only a fragment of its pathway.

1. glutamate racemase, EC 5.1.1.3
   L-Glutamate <-> D-Glutamate  (cytosol)
   Genes: 695560_._3_._peg_._449 or 695560_._3_._peg_._888

2. UDP-N-acetylmuramoyl-L-alanine:D-glutamate ligase(ADP-forming), EC 6.3.2.9
   ATP + D-Glutamate + UDP-N-acetylmuramoyl-L-alanine -> ADP + Phosphate + H+ + UDP-N-acetylmuramoyl-L-alanyl-D-glutamate  (cytosol)
   Genes: 695560_._3_._peg_._843

3. UDP-N-acetylmuramate:L-alanine ligase (ADP-forming), EC 6.3.2.8
   ATP + L-Alanine + UDP-MurNAc -> ADP + Phosphate + H+ + UDP-N-acetylmuramoyl-L-alanine  (cytosol)